One subsystem of Gut microbiome atlas model msp_0387, a genome-scale metabolic model of Firmicutes bacterium CAG:882 (metagenomic species pangenome msp_0387): 4 reactions.
The model file names no subsystems; reactions are grouped by the subsystem or pathway that their identifiers have in BiGG, VMH, KEGG or MetaCyc, so a group may be only a fragment of its pathway.

1. 3'-Phospho-5'-adenylyl sulfate 3'(2')-phosphohydrolase, EC 3.1.3.7
   H2O + 3-phosphoadenylylsulfate → Phosphate + H+ + APS  (cytosol)

2. Sulfur:oxygen oxidoreductase, EC 1.13.11.18
   H2O + O2 + S → H+ + Sulfite  (cytosol)

3. hydrogen-sulfide:NADP+ oxidoreductase, EC 1.8.1.2, 1.8.2.2
   3 NADPH + 4 H+ + Sulfite → 3 H2O + 3 NADP + H2S  (cytosol)

4. adenosine 3',5'-bisphosphate,sulfite:oxidized-thioredoxin oxidoreductase, EC 1.8.4.8
   3-phosphoadenylylsulfate + trdrd → Adenosine 3-5-bisphosphate + Sulfite + trdox  (cytosol)

Subsystem: Sulfur metabolism